Path2Models BMID000000140255: Folate biosynthesis
Organism: Acinetobacter baumannii (strain ACICU)
29 reactions and 33 genes.
The model assigns no subsystems; reactions are grouped by the KEGG pathway of their KEGG reaction, so a group may be only a fragment of its pathway. Arrows are two-way because the pipeline did not curate directions.

- H(+) + NADH(2-) + folate <-> dihydrofolate(2-) + NAD(+) in the intracellular. dihydrofolate:NAD+ oxidoreductase (EC 1.5.1.3), encoded by ACICU_00467.
- H(+) + NADH(2-) + dihydrofolate(2-) <-> (6S)-5,6,7,8-tetrahydrofolate + NAD(+) in the intracellular. 5,6,7,8-tetrahydrofolate:NAD+ oxidoreductase (EC 1.5.1.3), encoded by ACICU_00467.
- 2 H(+) + 2 NADH(2-) + folate <-> (6S)-5,6,7,8-tetrahydrofolate + 2 NAD(+) in the intracellular. 5,6,7,8-tetrahydrofolate:NAD+ oxidoreductase (EC 1.5.1.3), encoded by ACICU_00467.
- H(+) + dihydrofolate(2-) + NADPH <-> NADP(+) + (6S)-5,6,7,8-tetrahydrofolate in the intracellular. 5,6,7,8-tetrahydrofolate:NADP+ oxidoreductase (EC 1.5.1.3), encoded by ACICU_00467 or MetaCyc_GI27_488_MONOMER or MetaCyc_GI27_1965_MONOMER.
- H(+) + NADPH + folate <-> dihydrofolate(2-) + NADP(+) in the intracellular. dihydrofolate:NADP+ oxidoreductase (EC 1.5.1.3), encoded by ACICU_00467.
- H(+) + dihydrofolate(2-) + ADP + phosphate <-> ATP + L-glutamate + 7,8-dihydropteroate in the intracellular. 7,8-dihydropteroate:L-glutamate ligase (ADP-forming) (EC 6.3.2.12, 6.3.2.17), encoded by ACICU_03115 or MetaCyc_GI27_3169_MONOMER.
- 2-Amino-4-hydroxy-6-hydroxymethyl-7,8-dihydropteridine diphosphate + 4-aminobenzoate <-> diphosphate(3-) + 7,8-dihydropteroate in the intracellular. 2-amino-4-hydroxy-6-hydroxymethyl-7,8-dihydropteridine-diphosphate:4-aminobenzoate 2-amino-4-hydroxydihydropteridine-6-methenyltransferase (EC 2.5.1.15), encoded by ACICU_00228 or ACICU_02923 or MetaCyc_GI27_239_MONOMER or MetaCyc_GI27_2975_MONOMER.
- H2O + 7,8-dihydropteroate <-> 4-aminobenzoate + 2-amino-6-(hydroxymethyl)-7,8-dihydropteridin-4-ol in the intracellular. 2-amino-4-hydroxy-6-hydroxymethyl-7,8-dihydropteridine:4-aminobenzoate 2-amino-4-hydroxydihydropteridine-6-methenyltransferase (EC 2.5.1.15), encoded by ACICU_00228 or ACICU_02923.
- H(+) + 2-Amino-4-hydroxy-6-hydroxymethyl-7,8-dihydropteridine diphosphate + AMP <-> ATP + 2-amino-6-(hydroxymethyl)-7,8-dihydropteridin-4-ol in the intracellular. ATP:2-amino-4-hydroxy-6-hydroxymethyl-7,8-dihydropteridine 6'-pyrophosphotransferase (EC 2.7.6.3), encoded by ACICU_00588 or ACICU_02342 or MetaCyc_GI27_609_MONOMER or MetaCyc_GI27_2380_MONOMER.
- 7,8-dihydroneopterin <-> glycolaldehyde + 2-amino-6-(hydroxymethyl)-7,8-dihydropteridin-4-ol in the intracellular. 2-amino-4-hydroxy-6-(D-erythro-1,2,3-trihydroxypropyl)-7,8-dihydropteridine glycolaldehyde-lyase (EC 4.1.2.25), encoded by ACICU_02343 or MetaCyc_GI27_2381_MONOMER.
- H(+) + pyruvate + 4-aminobenzoate <-> 4-amino-4-deoxychorismate(1-) in the intracellular. 4-amino-4-deoxychorismate pyruvate-lyase (EC 4.1.3.38), encoded by ACICU_02806 or MetaCyc_GI27_2854_MONOMER.
- chorismate(2-) + L-glutamine zwitterion <-> 4-amino-4-deoxychorismate(1-) + L-glutamate in the intracellular. chorismate:L-glutamine aminotransferase (EC 2.6.1.85), encoded by ACICU_00634 or MetaCyc_GI27_306_MONOMER or MetaCyc_GI27_660_MONOMER or MetaCyc_GI27_874_MONOMER or MetaCyc_GI27_2340_MONOMER or MetaCyc_GI27_2599_MONOMER.
- Tetrahydrofolyl-[Glu](n) + ATP + L-glutamate <-> Tetrahydrofolyl-[Glu](n) + ADP + phosphate in the intracellular. Tetrahydrofolyl-[Glu](n):L-glutamate gamma-ligase (ADP-forming) (EC 6.3.2.17), encoded by ACICU_03115.
- ATP + (6S)-5,6,7,8-tetrahydrofolate + L-glutamate <-> a tetrahydrofolate-glutamate + ADP + phosphate in the intracellular. Tetrahydrofolate:L-glutamate gamma-ligase (ADP-forming) (EC 6.3.2.17), encoded by ACICU_03115.
- H2O + GTP <-> diphosphate(3-) + cyclic pyranopterin monophosphate hydrate in the intracellular. GTP 8,9-lyase (cyclic pyranopterin monophosphate-forming) (EC 4.1.99.18), encoded by ACICU_02125.
- cyclic pyranopterin monophosphate hydrate + 2 a sulfur acceptor <-> Molybdopterin in the intracellular. R09395, encoded by ACICU_02123.
- H2O + 7,8-dihydroneopterin 3'-triphosphate(4-) <-> H(+) + diphosphate(3-) + 7,8-dihydroneopterin 3'-phosphate(2-) in the intracellular. R04638 (EC 3.6.1.-, 3.6.1.n4), no gene assigned.
- phosphate + 7,8-dihydroneopterin <-> 7,8-dihydroneopterin 3'-phosphate(2-) + H2O in the intracellular. R04621 (EC 3.6.1.-), no gene assigned.
- 2 H(+) + 2 NADPH + folate <-> 2 NADP(+) + (6S)-5,6,7,8-tetrahydrofolate in the intracellular. 5,6,7,8-tetrahydrofolate:NADP+ oxidoreductase (EC 1.5.1.3), encoded by ACICU_00467.
- 3 H(+) + 7-cyano-7-deazaguanine + 2 NADPH <-> 7-ammoniomethyl-7-deazaguanine + 2 NADP(+) in the intracellular. 7-aminomethyl-7-carbaguanine:NADP+ oxidoreductase (EC 1.7.1.13), encoded by ACICU_02514 or MetaCyc_GI27_2557_MONOMER.
- H(+) + H2O + GTP <-> Formamidopyrimidine nucleoside triphosphate in the intracellular. GTP 8,9-hydrolase (EC 3.5.4.16), encoded by ACICU_02562.
- H2O + Formamidopyrimidine nucleoside triphosphate <-> 2 H(+) + formate + triaminopyrimidine triphosphate in the intracellular. formamidopyrimidine nucleoside triphosphate amidohydrolase (EC 3.5.4.16), encoded by ACICU_02562.
- H(+) + triaminopyrimidine triphosphate <-> 2,5-Diamino-6-(5'-triphosphoryl-3',4'-trihydroxy-2'-oxopentyl)- amino-4-oxopyrimidine in the intracellular. 2,5-Diaminopyrimidine nucleoside triphosphate mutase (EC 3.5.4.16), encoded by ACICU_02562.
- H(+) + H2O + 7,8-dihydroneopterin 3'-triphosphate(4-) <-> 2,5-Diamino-6-(5'-triphosphoryl-3',4'-trihydroxy-2'-oxopentyl)- amino-4-oxopyrimidine in the intracellular. 2-Amino-4-hydroxy-6-(erythro-1,2,3-trihydroxypropyl) dihydropteridine triphosphate hydrolase (EC 3.5.4.16), encoded by ACICU_02562.
- H(+) + H2O + 7-cyano-7-deazaguanine + ADP + phosphate <-> NH4(+) + ATP + 7-carboxy-7-deazaguanine in the intracellular. 7-carboxy-7-carbaguanine:ammonia ligase (ADP-forming) (EC 6.3.4.20), encoded by ACICU_02816.
- H(+) + 6-carboxy-5,6,7,8-tetrahydropterin <-> NH4(+) + 7-carboxy-7-deazaguanine in the intracellular. 6-carboxy-5,6,7,8-tetrahydropterin ammonia-lyase (EC 4.3.99.3), encoded by ACICU_02815.
- 3 H2O + 7,8-dihydroneopterin 3'-triphosphate(4-) <-> 2 H(+) + 3 phosphate + 7,8-dihydroneopterin in the intracellular. 2-Amino-4-hydroxy-6-(erythro-1,2,3-trihydroxypropyl) dihydropteridine triphosphate phosphohydrolase (alkaline optimum) (EC 3.1.3.1), encoded by ACICU_02920.
- H(+) + triphosphate(4-) + 6-pyruvoyl-5,6,7,8-tetrahydropterin <-> H(+) + 7,8-dihydroneopterin 3'-triphosphate(4-) in the intracellular. 2-amino-4-hydroxy-6-(erythro-1,2,3-trihydroxypropyl) dihydropteridine triphosphate lyase (EC 4.2.3.12), encoded by ACICU_01613 or MetaCyc_GI27_1651_MONOMER.
- H(+) + H2O + 7,8-dihydroneopterin 3'-triphosphate(4-) <-> 2 H(+) + 6-carboxy-5,6,7,8-tetrahydropterin + triphosphate(4-) + acetaldehyde in the intracellular. 7,8-dihydroneopterin 3'-triphosphate acetaldehyde-lyase (6-carboxy-5,6,7,8-tetrahydropterin and triphosphate-forming) (EC 4.1.2.50), encoded by ACICU_01613.